Exchange and demand reactions in Lysinibacillus sphaericus LMG 22257
Subsystem of EMBL GEMs Lysinibacillus sphaericus LMG 22257, a genome-scale metabolic model of Lysinibacillus sphaericus LMG 22257. It holds 167 reactions.

Boundary reactions, extracellular space, both ways: D-Glucose; H2O; 2-Dehydro-D-gluconate; H+; 2-Phosphoglycolate; L-Leucine; 3'-AMP; 3'-cmp; 3'-GMP; 3 Hydroxyphenylacetic acid; 3-Methylbutanoic acid; L-alanine-D-glutamate-meso-2,6-diaminoheptanedioate; 3'-UMP; 4-Aminobenzoate; L-Alanine; Chloride; L-Arabinose; L Arabinitol; 4-Aminobutanoate; Acetoacetate; Acetaldehyde; Acetate; Choline; Phosphate; Riboflavin; R Acetoin; Adenosine; Ammonium; L-Malate; D-Alanyl-D-alanine; L-Asparagine; L-Cysteine; D-Alanine; Glycine; L-Serine; L-Threonine; L-Arginine; Allantoin; Cys-Gly; N-Acetyl-D-glucosamine(anhydrous)N-Acetylmuramic acid; Fe3+; L-Lysine; Ornithine; L-Aspartate; L-Phenylalanine; Potassium; L-Proline; Beta-Alanine; Methanol; Butanesulfonate; Butyrate (n-C4:0); Benzyl alcohol; Benzoate; Calcium; 1,5-Diaminopentane; Catechol; Citrate; Magnesium; Mn2+; Co2+; Zinc; Succinate; Formate; Oxalate; CO2; Cytosine; Cu2+; O2; L-Glutamate; Cytidine; Deoxyadenosine; Decanoate (n-C10:0); Deoxycytidine; Dodecanoate (n-C12:0); 2-Dehydro-3-deoxy-D-gluconate; Dimethyl sulfide; Dimethyl sulfoxide; Deoxyribose; D-Serine; Deoxyuridine; D-Galacturonate; Hexadecanoate (n-C16:0); Octadecenoate (n-C18:1); Ethanolamine; Ethanesulfonate; Ethanol; H2; Fe2+; Folate; D-Fructose; Fumarate; D-Galactarate; Galactitol; D-Glucosamine 6-phosphate; Reduced glutathione; D-Gluconate; D Gluconate; D-Glucarate; D-Glucuronate; Glycine betaine; Glycolate; Glycerol; Guanine; Hydrogen sulfide; 3-hydroxycinnamic acid; Protoheme; Hexanesulfonate; L-Histidine; 4-Hydroxyphenylacetate; 3-(3-hydroxy-phenyl)propionate; Hypoxanthine; Taurine; L-Isoleucine; Isethionate; L-Lactate; D-Malate; Maltotetraose; Two linked disacharide pentapeptide murein units (uncrosslinked, middle of chain); Two disacharide linked murein units, pentapeptide crosslinked tetrapeptide (A2pm->D-ala) (middle of chain); Two disacharide linked murein units, pentapeptide corsslinked tripeptide (A2pm->A2pm) (middle of chain); Three linked disacharide pentapeptide murein units (uncrosslinked, middle of chain); Three disacharide linked murein units (pentapeptide crosslinked tetrapeptide (A2pm->D-ala) tetrapeptide corsslinked tetrapeptide (A2pm->D-ala)) (middle of chain); Two disacharide linked murein units, tetrapeptide corsslinked tetrapeptide (A2pm->D-ala) (middle of chain); Three disacharide linked murein units (tetrapeptide crosslinked tetrapeptide (A2pm->D-ala) & tetrapeptide corsslinked tetrapeptide (A2pm->D-ala)) (middle of chain); Two linked disacharide pentapeptide and tetrapeptide murein units (uncrosslinked, middle of chain); Two linked disacharide tetrapeptide murein units (uncrosslinked, middle of chain); Two linked disacharide tetrapeptide and tripeptide murein units (uncrosslinked, middle of chain); Two linked disacharide pentapeptide and tripeptide murein units (uncrosslinked, middle of chain); L-Methionine; L Methionine S oxide; L methionine R oxide; Undecaprenyl-diphospho-N-acetylmuramoyl-(N-acetylglucosamine)-L-ala-D-glu-meso-2,6-diaminopimeloyl-D-ala-D-ala; Undecaprenyl diphosphate; Methanesulfonate; Nitrite; Nitrate; Nitric oxide; Uridine; Octanoate (n-C8:0); L Ornithine; (R)-Pantothenate; Propionate (n-C3:0); Phenylpropanoate; L-Prolinylglycine; Putrescine; P-methyltoluene; Pyruvate; Sulfate; Urate; L-Tryptophan.

Boundary reactions, extracellular space, both ways: L-Tyrosine; L-Valine; Raffinose; Spermidine; Sulfur; Sulfoacetate; L-tartrate; Thiamin; Thymidine; Toluene; Tetradecenoate (n-C14:1); Uracil; Xanthine; D-Xylose.

Boundary reactions, cytosol, leaves the system: 4-Hydroxy-benzyl alcohol; 5'-deoxyribose; 4-hydroxy-5-methyl-3(2H)-furanone.